One subsystem of Nostoc-punctiforme (paromita98/RECONSTRUCTION-OF-GENOME-SCALE-METABOLIC-MODEL), a genome-scale metabolic model of Nostoc punctiforme: 5 reactions and 2 genes.

reaction | equation | compartment | EC | gene rule | PMID
Arachidonate:oxygen 15-oxidoreductase | O2 + Arachidonate => 15(S)-HPETE | cytosol | 1.13.11.33 | NC_010628_1_8104099_8105916 | -
Arachidonate:oxygen 5-oxidoreductase | O2 + Arachidonate => 5(S)-HPETE | cytosol | 1.13.11.34 | NC_010628_1_664125_662707 or NC_010628_1_8104099_8105916 | -
arachidonate:oxygen 5-oxidoreductase | 5(S)-HPETE => H2O + LTA4 | cytosol | 1.13.11.34 | NC_010628_1_664125_662707 or NC_010628_1_8104099_8105916 | -
Linoleate:oxygen 13-oxidoreductase | O2 + Linoleate => 13(S)-HPODE | cytosol | 1.13.11.12 | NC_010628_1_8104099_8105916 | -
Arachidonate 5-lipoxygenase | O2 + Arachidonate => H2O + LTA4 | cytosol | 1.13.11.34 | NC_010628_1_664125_662707 or NC_010628_1_8104099_8105916 | -

Genes: NC_010628_1_8104099_8105916, NC_010628_1_664125_662707

Subsystem: resolvin D biosynthesis